L-leucine biosynthesis in Dyadobacter sp. SG02
Subsystem of Dyadobacter_sp_SG02 (AuReMe/HoloInteract), a genome-scale metabolic model of Dyadobacter sp. SG02. It holds 3 reactions and 3 genes.

1. 2-isopropylmalate synthase
   acetyl-CoA + 3-methyl-2-oxobutanoate + H2O => (2S)-2-isopropylmalate + CoA + H+  (cytosol)
   Genes: (BMW93_RS29845) or (BMW93_RS29835)

2. branched-chain amino acid aminotransferase
   L-leucine + 2-oxoglutarate <=> L-glutamate + 4-methyl-2-oxopentanoate  (cytosol)
   Genes: BMW93_RS22440

3. 2-Oxo-4-methyl-3-carboxypentanoate decarboxylation
   H+ + (2S)-2-isopropyl-3-oxosuccinate => 4-methyl-2-oxopentanoate + CO2  (cytosol)